Pathway: Galactose metabolism - Rhizobium sp. Y9
KEGG pathway rhiy00052
Organism: Rhizobium sp. Y9 (Prokaryotes > Bacteria > Alphaproteobacteria > Rhizobium)
Genes are placed on KEGG's reference pathway by orthology. The organism may not use every step.
Only part of this genome's gene assignments is listed here.
Class: Metabolism > Carbohydrate metabolism

Galactonate degradation, De Ley-Doudoroff pathway, galactonate => glycerate-3P (module M00552, complete in this genome)
Step 1: D-Galactonate => 2-Dehydro-3-deoxy-D-galactonate. D-Galactonate <=> 2-Dehydro-3-deoxy-D-galactonate + H2O (R03033, EC 4.2.1.6). Catalysed by galactonate dehydratase: BLX90_23085.
Step 2: 2-Dehydro-3-deoxy-D-galactonate => 2-Dehydro-3-deoxy-6-phospho-D-galactonate. ATP + 2-Dehydro-3-deoxy-D-galactonate <=> ADP + 2-Dehydro-3-deoxy-6-phospho-D-galactonate (R03387, EC 2.7.1.58). Catalysed by 2-dehydro-3-deoxygalactonokinase: BLX90_01815, BLX90_19890.
Step 3: 2-Dehydro-3-deoxy-6-phospho-D-galactonate => D-Glyceraldehyde 3-phosphate. 2-Dehydro-3-deoxy-6-phospho-D-galactonate <=> Pyruvate + D-Glyceraldehyde 3-phosphate (R01064, EC 4.1.2.21). Catalysed by 2-dehydro-3-deoxyphosphogalactonate aldolase: BLX90_01810.
Step 4: D-Glyceraldehyde 3-phosphate => 3-Phospho-D-glyceroyl phosphate. D-Glyceraldehyde 3-phosphate + Orthophosphate + NAD+ <=> 3-Phospho-D-glyceroyl phosphate + NADH + H+ (R01061, EC 1.2.1.12). Catalysed by glyceraldehyde 3-phosphate dehydrogenase (phosphorylating): BLX90_16615.
Step 5: 3-Phospho-D-glyceroyl phosphate => 3-Phospho-D-glycerate. ATP + 3-Phospho-D-glycerate <=> ADP + 3-Phospho-D-glyceroyl phosphate (R01512, EC 2.7.2.3). Catalysed by phosphoglycerate kinase: BLX90_16625.

Galactose degradation, Leloir pathway, galactose => alpha-D-glucose-1P (module M00632, partly present)
Step 1: D-Galactose <=> alpha-D-Galactose (R10619, EC 5.1.3.3). Catalysed by aldose 1-epimerase: BLX90_11070, BLX90_19110, BLX90_21990.
Step 2: alpha-D-Galactose => alpha-D-Galactose 1-phosphate. Reaction R01092.
Step 3: alpha-D-Galactose 1-phosphate + UDP-glucose <=> UDP-alpha-D-galactose + D-Glucose 1-phosphate. Reaction R00955.
Step 4: UDP-alpha-D-galactose <=> UDP-glucose. UDP-glucose <=> UDP-alpha-D-galactose (R00291, EC 5.1.3.2). Catalysed by UDP-glucose 4-epimerase: BLX90_00895, BLX90_19505.

Further reactions
* D-Galactose => D-Galactono-1,4-lactone. D-Galactose + NAD+ <=> D-Galactono-1,4-lactone + NADH + H+ (R01094, EC 1.1.1.48). Catalysed by D-galactose 1-dehydrogenase: BLX90_03820; galactose dehydrogenase: BLX90_01820.
* D-Galactose => D-Galactono-1,4-lactone. D-Galactose + NADP+ <=> D-Galactono-1,4-lactone + NADPH + H+ (R01097, EC 1.1.1.120, 1.1.1.48). Catalysed by D-galactose 1-dehydrogenase: BLX90_03820; galactose dehydrogenase: BLX90_01820.
* alpha-D-Glucose <=> alpha-D-Glucose 6-phosphate. ATP + alpha-D-Glucose <=> ADP + alpha-D-Glucose 6-phosphate (R01786, EC 2.7.1.2). Catalysed by glucokinase: BLX90_12505.
* alpha-D-Galactosyl-(1->3)-1D-myo-inositol <=> D-Galactose + myo-Inositol. alpha-D-Galactosyl-(1->3)-1D-myo-inositol + H2O <=> myo-Inositol + D-Galactose (R01194, EC 3.2.1.22). Catalysed by alpha-galactosidase: BLX90_21705, BLX90_21730.
* Raffinose => Sucrose. Raffinose + H2O <=> D-Galactose + Sucrose (R01103, EC 3.2.1.22). Catalysed by alpha-galactosidase: BLX90_21705, BLX90_21730.
* Sucrose => D-Glucose + D-Fructose. Sucrose + H2O <=> D-Fructose + D-Glucose (R00801, EC 3.2.1.20, 3.2.1.26). Catalysed by alpha-glucosidase: BLX90_01255, BLX90_09020; beta-fructofuranosidase: BLX90_03000.
* Raffinose => Melibiose. Raffinose + H2O <=> Melibiose + D-Fructose (R02410, EC 3.2.1.26). Catalysed by beta-fructofuranosidase: BLX90_03000.
* Melibiose => D-Galactose + D-Glucose. Melibiose + H2O <=> D-Galactose + D-Glucose (R01101, EC 3.2.1.22). Catalysed by alpha-galactosidase: BLX90_21705, BLX90_21730.
* Stachyose => D-Galactose + Raffinose. Stachyose + H2O <=> Raffinose + D-Galactose (R03634, EC 3.2.1.22). Catalysed by alpha-galactosidase: BLX90_21705, BLX90_21730.
* Stachyose => D-Gal alpha 1->6D-Gal alpha 1->6D-Glucose. Stachyose + H2O <=> D-Gal alpha 1->6D-Gal alpha 1->6D-Glucose + D-Fructose (R03635, EC 3.2.1.26). Catalysed by beta-fructofuranosidase: BLX90_03000.
* D-Gal alpha 1->6D-Gal alpha 1->6D-Glucose => Melibiose + D-Galactose. D-Gal alpha 1->6D-Gal alpha 1->6D-Glucose + H2O <=> D-Galactose + Melibiose (R05549, EC 3.2.1.22). Catalysed by alpha-galactosidase: BLX90_21705, BLX90_21730.
* D-Glucose 1-phosphate <=> UDP-glucose. UTP + D-Glucose 1-phosphate <=> Diphosphate + UDP-glucose (R00289, EC 2.7.7.9). Catalysed by UTP--glucose-1-phosphate uridylyltransferase: BLX90_16820, BLX90_18955.
* D-Glucose 1-phosphate <=> alpha-D-Glucose 6-phosphate (R00959, EC 5.4.2.2). Catalysed by phosphoglucomutase: BLX90_19070.
* 3-beta-D-Galactosyl-sn-glycerol <=> Glycerol + D-Galactose. 3-beta-D-Galactosyl-sn-glycerol + H2O <=> D-Galactose + Glycerol (R01104, EC 3.2.1.22). Catalysed by alpha-galactosidase: BLX90_21705, BLX90_21730.
* Epimelibiose <=> D-Mannose + D-Galactose. Epimelibiose + H2O <=> D-Mannose + D-Galactose (R01329, EC 3.2.1.22). Catalysed by alpha-galactosidase: BLX90_21705, BLX90_21730.
* Melibiitol <=> D-Sorbitol + D-Galactose. Melibiitol + H2O <=> D-Sorbitol + D-Galactose (R02926, EC 3.2.1.22). Catalysed by alpha-galactosidase: BLX90_21705, BLX90_21730.

Modules complete in this genome
* Galactonate degradation, De Ley-Doudoroff pathway, galactonate => glycerate-3P (M00552)
